4,5-dichlorocatechol degradation in an organism or community that the file does not name
Subsystem of Mada85 (Talon-Jost/SynCom), a genome-scale metabolic model of an organism or community that the file does not name. It holds 3 reactions and 6 genes.

- H+ + NADH + Maleylacetate → NAD + 3-Oxoadipate in the cytosol. 3-oxoadipate:NAD+ oxidoreductase (EC 1.3.1.32), encoded by gnl_DSMZ_unitig_0_quiver_consensus_1029175_1030635 or gnl_DSMZ_unitig_0_quiver_consensus_1041506_1042924 or gnl_DSMZ_unitig_0_quiver_consensus_1611197_1609722 or gnl_DSMZ_unitig_0_quiver_consensus_2522823_2521333 or gnl_DSMZ_unitig_0_quiver_consensus_2972428_2973930 or gnl_DSMZ_unitig_0_quiver_consensus_3159363_3157924.
- H+ + NADPH + Maleylacetate → NADP + 3-Oxoadipate in the cytosol. 3-oxoadipate:NADP+ oxidoreductase (EC 1.3.1.32), encoded by gnl_DSMZ_unitig_0_quiver_consensus_1029175_1030635 or gnl_DSMZ_unitig_0_quiver_consensus_1041506_1042924 or gnl_DSMZ_unitig_0_quiver_consensus_1611197_1609722 or gnl_DSMZ_unitig_0_quiver_consensus_2522823_2521333 or gnl_DSMZ_unitig_0_quiver_consensus_2972428_2973930 or gnl_DSMZ_unitig_0_quiver_consensus_3159363_3157924.
- H+ + NADH + 5-Methylmaleylacetate → NAD + 2-Methyl-3-oxoadipate in the cytosol. maleylacetate reductase (EC 1.3.1.32), encoded by gnl_DSMZ_unitig_0_quiver_consensus_1029175_1030635 or gnl_DSMZ_unitig_0_quiver_consensus_1041506_1042924 or gnl_DSMZ_unitig_0_quiver_consensus_1611197_1609722 or gnl_DSMZ_unitig_0_quiver_consensus_2522823_2521333 or gnl_DSMZ_unitig_0_quiver_consensus_2972428_2973930 or gnl_DSMZ_unitig_0_quiver_consensus_3159363_3157924.

Genes: gnl_DSMZ_unitig_0_quiver_consensus_1029175_1030635, gnl_DSMZ_unitig_0_quiver_consensus_1041506_1042924, gnl_DSMZ_unitig_0_quiver_consensus_1611197_1609722, gnl_DSMZ_unitig_0_quiver_consensus_2522823_2521333, gnl_DSMZ_unitig_0_quiver_consensus_2972428_2973930, gnl_DSMZ_unitig_0_quiver_consensus_3159363_3157924